bin_055 (David-Lee86/min-com-choc): phosphatidylethanolamine biosynthesis II
Organism: an organism or community that the file does not name
4 reactions and 6 genes.

- H+ + L-serine → ethanolamine + CO2 in the cytosol. RXN-5641, no gene assigned.
- ethanolamine + ATP → H+ + O-phosphoethanolamine + ADP in the cytosol. ATP:ethanolamine O-phosphotransferase, encoded by (bin_055_contig27_84700_84873_+) or (bin_055_contig27_84858_85616_+) or (bin_055_contig27_84014_84667_+).
- H+ + O-phosphoethanolamine + CTP → CDP-ethanolamine + diphosphate in the cytosol. CTP:ethanolamine-phosphate cytidylyltransferase, encoded by bin_055_contig25_101486_102550_+.
- a 1,2-diacyl-sn-glycerol + CDP-ethanolamine → a phosphatidylethanolamine + CMP + H+ in the cytosol. CDP-ethanolamine:1,2-diacyl-sn-glycerol ethanolaminephosphotransferase, encoded by (bin_055_contig40_45559_46302_-) or (bin_055_contig40_46687_46824_-).

Genes: bin_055_contig25_101486_102550_+, bin_055_contig27_84700_84873_+, bin_055_contig27_84858_85616_+, bin_055_contig27_84014_84667_+, bin_055_contig40_45559_46302_-, bin_055_contig40_46687_46824_-